A KEGG organism pathway
Organism: Pseudomonas alloputida (Prokaryotes > Bacteria > other Gammaproteobacteria > Pseudomonas)
Genes are placed on KEGG's reference pathway by orthology. The organism may not use every step.

## Reaction sequence 1
1) D-Fructose 6-phosphate => D-Glucosamine 6-phosphate. L-Glutamine + D-Fructose 6-phosphate <=> L-Glutamate + D-Glucosamine 6-phosphate (R00768, EC 2.6.1.16). Catalysed by glutamine---fructose-6-phosphate transaminase (isomerizing): glmS (LU682_029665).
2) D-Glucosamine 6-phosphate => alpha-D-Glucosamine 1-phosphate. alpha-D-Glucosamine 1-phosphate <=> D-Glucosamine 6-phosphate (R02060, EC 5.4.2.10). Catalysed by phosphoglucosamine mutase: glmM (LU682_025720).
3) alpha-D-Glucosamine 1-phosphate => N-Acetyl-alpha-D-glucosamine 1-phosphate. Acetyl-CoA + alpha-D-Glucosamine 1-phosphate <=> CoA + N-Acetyl-alpha-D-glucosamine 1-phosphate (R05332, EC 2.3.1.157). Catalysed by bifunctional UDP-N-acetylglucosamine pyrophosphorylase / glucosamine-1-phosphate N-acetyltransferase: glmU (LU682_029675).
4) N-Acetyl-alpha-D-glucosamine 1-phosphate => UDP-N-acetyl-alpha-D-glucosamine. UTP + N-Acetyl-alpha-D-glucosamine 1-phosphate <=> Diphosphate + UDP-N-acetyl-alpha-D-glucosamine (R00416, EC 2.7.7.23). Catalysed by bifunctional UDP-N-acetylglucosamine pyrophosphorylase / glucosamine-1-phosphate N-acetyltransferase: glmU.
5) UDP-N-acetyl-alpha-D-glucosamine => UDP-N-acetyl-3-(1-carboxyvinyl)-D-glucosamine. Phosphoenolpyruvate + UDP-N-acetyl-alpha-D-glucosamine <=> UDP-N-acetyl-3-(1-carboxyvinyl)-D-glucosamine + Orthophosphate (R00660, EC 2.5.1.7). Catalysed by UDP-N-acetylglucosamine 1-carboxyvinyltransferase: murA (LU682_005140).
6) UDP-N-acetyl-3-(1-carboxyvinyl)-D-glucosamine => UDP-N-acetylmuramate. UDP-N-acetylmuramate + NAD+ <=> UDP-N-acetyl-3-(1-carboxyvinyl)-D-glucosamine + NADH + H+ (R03191, EC 1.3.1.98). Catalysed by UDP-N-acetylmuramate dehydrogenase: murB (LU682_021310). Alternatively: UDP-N-acetylmuramate + NADP+ <=> UDP-N-acetyl-3-(1-carboxyvinyl)-D-glucosamine + NADPH + H+ (R03192, EC 1.3.1.98). Catalysed by UDP-N-acetylmuramate dehydrogenase: murB.

## Reaction sequence 2
1) D-Ribulose 5-phosphate => D-Arabinose 5-phosphate. D-Arabinose 5-phosphate <=> D-Ribulose 5-phosphate (R01530, EC 5.3.1.13). Catalysed by arabinose-5-phosphate isomerase: LU682_005105, LU682_021845.
2) D-Arabinose 5-phosphate => 3-Deoxy-D-manno-octulosonate 8-phosphate. 3-Deoxy-D-manno-octulosonate 8-phosphate + Orthophosphate <=> Phosphoenolpyruvate + D-Arabinose 5-phosphate + H2O (R03254, EC 2.5.1.55). Catalysed by 2-dehydro-3-deoxyphosphooctonate aldolase (KDO 8-P synthase): kdsA (LU682_021840), kdsA (LU682_023105).
3) 3-Deoxy-D-manno-octulosonate 8-phosphate => 3-Deoxy-D-manno-octulosonate. 3-Deoxy-D-manno-octulosonate 8-phosphate + H2O <=> 3-Deoxy-D-manno-octulosonate + Orthophosphate (R03350, EC 3.1.3.45). Catalysed by 3-deoxy-D-manno-octulosonate 8-phosphate phosphatase (KDO 8-P phosphatase): LU682_005100.
4) 3-Deoxy-D-manno-octulosonate => CMP-3-deoxy-D-manno-octulosonate. CTP + 3-Deoxy-D-manno-octulosonate <=> Diphosphate + CMP-3-deoxy-D-manno-octulosonate (R03351, EC 2.7.7.38). Catalysed by 3-deoxy-manno-octulosonate cytidylyltransferase (CMP-KDO synthetase): kdsB (LU682_021320).

## Reaction sequence 3
1) D-Glucose 1-phosphate => dTDP-glucose. dTTP + D-Glucose 1-phosphate <=> Diphosphate + dTDP-glucose (R02328, EC 2.7.7.24). Catalysed by glucose-1-phosphate thymidylyltransferase: rfbA (LU682_021960).
2) dTDP-glucose => dTDP-4-oxo-6-deoxy-D-glucose. dTDP-glucose <=> dTDP-4-oxo-6-deoxy-D-glucose + H2O (R06513, EC 4.2.1.46). Catalysed by dTDP-glucose 4,6-dehydratase: rfbB (LU682_021950).
3) dTDP-4-oxo-6-deoxy-D-glucose <=> dTDP-4-dehydro-beta-L-rhamnose (R06514, EC 5.1.3.13). Catalysed by dTDP-4-dehydrorhamnose 3,5-epimerase: rfbC (LU682_001185), rfbC (LU682_021965).
4) dTDP-4-dehydro-beta-L-rhamnose => dTDP-L-rhamnose. dTDP-L-rhamnose + NADP+ <=> dTDP-4-dehydro-beta-L-rhamnose + NADPH + H+ (R02777, EC 1.1.1.133). Catalysed by dTDP-4-dehydrorhamnose reductase: LU682_002555, rfbD (LU682_021955).

## Reaction sequence 4
1) 1,6-Anhydro-N-acetyl-beta-muramate => N-Acetylmuramic acid 6-phosphate. ATP + 1,6-Anhydro-N-acetyl-beta-muramate + H2O <=> ADP + N-Acetylmuramic acid 6-phosphate (R12755, EC 2.7.1.170). Catalysed by anhydro-N-acetylmuramic acid kinase: LU682_002180.
2) N-Acetylmuramic acid 6-phosphate => N-Acetylmuramate. N-Acetylmuramic acid 6-phosphate + H2O <=> N-Acetylmuramate + Orthophosphate (R11785, EC 3.1.3.105). Catalysed by N-acetyl-D-muramate 6-phosphate phosphatase: mupP (LU682_022065).
3) N-Acetylmuramate => N-Acetylmuramic acid alpha-1-phosphate. N-Acetylmuramate + ATP <=> N-Acetylmuramic acid alpha-1-phosphate + ADP (R11024, EC 2.7.1.221). Catalysed by N-acetylmuramate 1-kinase: LU682_002040.
4) N-Acetylmuramic acid alpha-1-phosphate => UDP-N-acetylmuramate. N-Acetylmuramic acid alpha-1-phosphate + UTP <=> UDP-N-acetylmuramate + Diphosphate (R11025, EC 2.7.7.99). Catalysed by N-acetyl-alpha-D-muramate 1-phosphate uridylyltransferase: LU682_002045.

## Reaction sequence 5
1) alpha-D-Glucose => alpha-D-Glucose 6-phosphate. ATP + alpha-D-Glucose <=> ADP + alpha-D-Glucose 6-phosphate (R01786, EC 2.7.1.2). Catalysed by glucokinase: LU682_005365.
2) alpha-D-Glucose 6-phosphate => D-Glucose 1-phosphate. D-Glucose 1-phosphate <=> alpha-D-Glucose 6-phosphate (R00959, EC 5.4.2.2). Catalysed by phosphoglucomutase: pgm (LU682_012115); phosphomannomutase / phosphoglucomutase: LU682_022000, LU682_029035.
3) D-Glucose 1-phosphate => UDP-glucose. UTP + D-Glucose 1-phosphate <=> Diphosphate + UDP-glucose (R00289, EC 2.7.7.9). Catalysed by UTP--glucose-1-phosphate uridylyltransferase: galU (LU682_011065).

## Reaction sequence 6
1) UDP-N-acetyl-alpha-D-glucosamine => UDP-2-acetamido-4-dehydro-2,6-dideoxyglucose. UDP-N-acetyl-alpha-D-glucosamine <=> UDP-2-acetamido-4-dehydro-2,6-dideoxyglucose + H2O (R10266, EC 4.2.1.135). Catalysed by UDP-N-acetylglucosamine 4,6-dehydratase: LU682_021850.
2) UDP-2-acetamido-4-dehydro-2,6-dideoxyglucose => UDP-2-acetamido-2,6-dideoxy-alpha-D-glucose. UDP-2-acetamido-4-dehydro-2,6-dideoxyglucose + NADPH + H+ <=> UDP-2-acetamido-2,6-dideoxy-alpha-D-glucose + NADP+ (R12556, EC 1.1.1.426). Catalysed by UDP-N-acetyl-alpha-D-quinovosamine dehydrogenase: LU682_021860. Alternatively: UDP-2-acetamido-4-dehydro-2,6-dideoxyglucose + NADH + H+ <=> UDP-2-acetamido-2,6-dideoxy-alpha-D-glucose + NAD+ (R12760, EC 1.1.1.426). Catalysed by UDP-N-acetyl-alpha-D-quinovosamine dehydrogenase: LU682_021860.

## Reaction sequence 7
1) D-Fructose 6-phosphate <=> D-Mannose 6-phosphate. D-Mannose 6-phosphate <=> D-Fructose 6-phosphate (R00772, EC 5.3.1.8). Catalysed by mannose-1-phosphate guanylyltransferase / mannose-6-phosphate isomerase: LU682_022005, LU682_025000.
2) D-Mannose 6-phosphate <=> D-Mannose 1-phosphate (R01818, EC 5.4.2.8). Catalysed by phosphomannomutase / phosphoglucomutase: LU682_022000, LU682_029035.
3) D-Mannose 1-phosphate => GDP-mannose. GTP + D-Mannose 1-phosphate <=> Diphosphate + GDP-mannose (R00885, EC 2.7.7.13). Catalysed by mannose-1-phosphate guanylyltransferase / mannose-6-phosphate isomerase: LU682_022005, LU682_025000.

## Reaction sequence 8
1) GDP-mannose => GDP-4-dehydro-6-deoxy-D-mannose. GDP-mannose <=> GDP-4-dehydro-6-deoxy-D-mannose + H2O (R00888, EC 4.2.1.47). Catalysed by GDPmannose 4,6-dehydratase: gmd (LU682_021880).
2) GDP-4-dehydro-6-deoxy-D-mannose => GDP-6-deoxy-D-talose. GDP-6-deoxy-D-talose + NAD+ <=> GDP-4-dehydro-6-deoxy-D-mannose + NADH + H+ (R03396, EC 1.1.1.135). Catalysed by GDP-6-deoxy-D-talose 4-dehydrogenase: LU682_021875. Alternatively: GDP-6-deoxy-D-talose + NADP+ <=> GDP-4-dehydro-6-deoxy-D-mannose + NADPH + H+ (R03398, EC 1.1.1.135). Catalysed by GDP-6-deoxy-D-talose 4-dehydrogenase: LU682_021875.

## Reaction sequence 9 (genes listed for only part of it)
1) Sedoheptulose 7-phosphate <=> D-glycero-beta-D-manno-Heptose 7-phosphate (R05645, EC 5.3.1.28). Catalysed by D-sedoheptulose 7-phosphate isomerase: LU682_024770.
2) D-glycero-beta-D-manno-Heptose 7-phosphate => D-glycero-beta-D-manno-Heptose 1,7-bisphosphate. ATP + D-glycero-beta-D-manno-Heptose 7-phosphate <=> ADP + D-glycero-beta-D-manno-Heptose 1,7-bisphosphate (R05646, EC 2.7.1.167). Catalysed by D-beta-D-heptose 7-phosphate kinase / D-beta-D-heptose 1-phosphate adenosyltransferase: hldE (LU682_026885).
3) D-glycero-beta-D-manno-Heptose 1,7-bisphosphate => D-glycero-beta-D-manno-Heptose 1-phosphate. D-glycero-beta-D-manno-Heptose 1,7-bisphosphate + H2O <=> D-glycero-beta-D-manno-Heptose 1-phosphate + Orthophosphate (R05647, EC 3.1.3.82). Catalysed by D-glycero-D-manno-heptose 1,7-bisphosphate phosphatase: gmhB (LU682_000070).
4) D-glycero-beta-D-manno-Heptose 1-phosphate => ADP-D-glycero-beta-D-manno-heptose. ATP + D-glycero-beta-D-manno-Heptose 1-phosphate <=> Diphosphate + ADP-D-glycero-beta-D-manno-heptose (R05644, EC 2.7.7.70). Catalysed by D-beta-D-heptose 7-phosphate kinase / D-beta-D-heptose 1-phosphate adenosyltransferase: hldE.
5) ADP-D-glycero-beta-D-manno-heptose => ADP-L-glycero-beta-D-manno-heptose. Reaction R05176. No gene is listed for this step.

## Reaction sequence 10 (genes listed for only part of it)
1) Sedoheptulose 7-phosphate <=> D-glycero-alpha-D-manno-Heptose 7-phosphate (R09769, EC 5.3.1.28). Catalysed by D-sedoheptulose 7-phosphate isomerase: LU682_024770.
2) D-glycero-alpha-D-manno-Heptose 7-phosphate => D-glycero-alpha-D-manno-Heptose 1,7-bisphosphate. Reaction R09770. No gene is listed for this step.
3) D-glycero-alpha-D-manno-Heptose 1,7-bisphosphate => D-glycero-alpha-D-manno-Heptose 1-phosphate. D-glycero-alpha-D-manno-Heptose 1,7-bisphosphate + H2O <=> D-glycero-alpha-D-manno-Heptose 1-phosphate + Orthophosphate (R09771, EC 3.1.3.83). Catalysed by D-glycero-D-manno-heptose 1,7-bisphosphate phosphatase: gmhB.
4) D-glycero-alpha-D-manno-Heptose 1-phosphate => GDP-D-glycero-alpha-D-manno-heptose. Reaction R09772. No gene is listed for this step.

## Further reactions
- CDP-4-dehydro-6-deoxy-D-glucose => CDP-4-dehydro-3,6-dideoxy-D-glucose. CDP-4-dehydro-3,6-dideoxy-D-glucose + NAD+ + H2O <=> CDP-4-dehydro-6-deoxy-D-glucose + NADH + H+ (R03391, EC 1.17.1.1). Catalysed by CDP-4-dehydro-6-deoxyglucose reductase, E3: LU682_028320.
- CDP-4-dehydro-6-deoxy-D-glucose => CDP-4-dehydro-3,6-dideoxy-D-glucose. CDP-4-dehydro-3,6-dideoxy-D-glucose + NADP+ + H2O <=> CDP-4-dehydro-6-deoxy-D-glucose + NADPH + H+ (R03392, EC 1.17.1.1). Catalysed by CDP-4-dehydro-6-deoxyglucose reductase, E3: LU682_028320.
- UDP-glucose => UDP-glucuronate. UDP-glucose + H2O + 2 NAD+ <=> UDP-glucuronate + 2 NADH + 2 H+ (R00286, EC 1.1.1.22). Catalysed by UDPglucose 6-dehydrogenase: LU682_016015.
- UDP-N-acetyl-alpha-D-glucosamine <=> UDP-N-acetyl-D-mannosamine (R00420, EC 5.1.3.14). Catalysed by UDP-N-acetylglucosamine 2-epimerase (non-hydrolysing): wecB (LU682_021810).
- UDP-glucose <=> UDP-alpha-D-galactose (R00291, EC 5.1.3.2). Catalysed by UDP-glucose 4-epimerase: LU682_002560, galE (LU682_014885).
- GDP-mannose => GDP-D-mannuronate. GDP-mannose + H2O + 2 NAD+ <=> GDP-D-mannuronate + 2 NADH + 2 H+ (R00880, EC 1.1.1.132). Catalysed by GDP-mannose 6-dehydrogenase: LU682_024945.
- alpha-D-Glucose 6-phosphate <=> D-Fructose 6-phosphate (R13199, EC 5.3.1.9). Catalysed by glucose-6-phosphate isomerase: pgi (LU682_013905), pgi (LU682_021835), pgi (LU682_025630).
- N-Acetyl-D-glucosamine => N-Acetyl-alpha-D-glucosamine 1-phosphate. N-Acetyl-D-glucosamine + ATP <=> N-Acetyl-alpha-D-glucosamine 1-phosphate + ADP (R08968, EC 2.7.1.162, 2.7.1.-). Catalysed by N-acetylmuramate 1-kinase: LU682_002040.

Name of this pathway: Biosynthesis of nucleotide sugars - Pseudomonas alloputida
KEGG pathway pald01250
Class: Pathway map

## Modules complete in this genome
- CMP-KDO biosynthesis, ribulose-5P => CMP-KDO (M00063)
- UDP-Glc biosynthesis, Glc => UDP-Glc (M00549)
- dTDP-L-Rha biosynthesis, Glc-1P => dTDP-L-Rha (M00793)
- UDP-GlcNAc biosynthesis, prokaryotes, Fru-6P => UDP-GlcNAc (M00909)
- UDP-MurNAc biosynthesis, Fru-6P => UDP-MurNAc (M00995)
- UDP-QuiNAc biosynthesis, UDP-GlcNAc => UDP-QuiNAc (M01009)
- UDP-MurNAc biosynthesis, anhMurNAc => UDP-MurNAc (M00996)
- GDP-Man biosynthesis, Fru-6P => GDP-Man (M01000)
- GDP-6-deoxy-Tal biosynthesis, GDP-Man => GDP-6-deoxy-Tal (M01019)
